One subsystem of SRR9206120.asm1 (Gibbons-Lab/2021_microbiome_course_data), a genome-scale metabolic model of an organism or community that the file does not name: 125 reactions and 108 genes.
The model file names no subsystems; reactions are grouped by the subsystem or pathway that their identifiers have in BiGG, VMH, KEGG or MetaCyc, so a group may be only a fragment of its pathway.

- Chorismate + L-Glutamine -> 4-amino-4-deoxychorismate + L-Glutamate in the cytosol. 4-amino-4-deoxychorismate synthase (EC 2.6.1.85), encoded by k141_103_46 or k141_103_47 or k141_46_116 or (k141_102_20 and k141_103_46) or (k141_103_46 and k141_103_47) or (k141_103_46 and k141_46_116).
- 4-amino-4-deoxychorismate -> 4-Aminobenzoate + H+ + Pyruvate in the cytosol. 4-aminobenzoate synthase (EC 4.1.3.38), encoded by k141_102_20 or k141_103_46 or k141_46_115 or k141_46_116 or k141_8_6.
- 4-Aminobenzoate + 6-hydroxymethyl-dihydropterin pyrophosphate -> Dihydropteroate + Diphosphate in the cytosol. Dihydropteroate synthase (EC 2.5.1.15), encoded by k141_73_32.
- ATP + Dihydropteroate + L-Glutamate -> ADP + 7,8-Dihydrofolate + H+ + Phosphate in the cytosol. Dihydrofolate synthase (EC 6.3.2.12, 6.3.2.17), encoded by k141_100_5.
- 7,8-Dihydrofolate + H+ + NADPH <-> NADP+ + 5,6,7,8-Tetrahydrofolate in the cytosol. Dihydrofolate reductase (EC 1.5.1.3), encoded by k141_60_86 or k141_60_87 or k141_7_24.
- Glyceraldehyde 3-phosphate + H+ + Pyruvate -> CO2 + 1-deoxy-D-xylulose 5-phosphate in the cytosol. 1-deoxy-D-xylulose 5-phosphate synthase (EC 2.2.1.7), encoded by k141_63_88 or k141_84_42.
- 1-deoxy-D-xylulose 5-phosphate + H+ + NADPH -> 2-C-methyl-D-erythritol 4-phosphate + NADP+ in the cytosol. 1-deoxy-D-xylulose reductoisomerase (EC 1.1.1.267), encoded by k141_43_68.
- 2-C-methyl-D-erythritol 4-phosphate + CTP + H+ -> 4-(cytidine 5'-diphospho)-2-C-methyl-D-erythritol + Diphosphate in the cytosol. 2-C-methyl-D-erythritol 4-phosphate cytidylyltransferase (EC 2.7.7.60), encoded by k141_25_49 or k141_47_52 or k141_95_35.
- 4-(cytidine 5'-diphospho)-2-C-methyl-D-erythritol + ATP -> 2-phospho-4-(cytidine 5'-diphospho)-2-C-methyl-D-erythritol + ADP + H+ in the cytosol. 4-(cytidine 5'-diphospho)-2-C-methyl-D-erythritol kinase (EC 2.7.1.148), encoded by k141_99_65.
- 2-phospho-4-(cytidine 5'-diphospho)-2-C-methyl-D-erythritol -> 2-C-methyl-D-erythritol 2,4-cyclodiphosphate + CMP in the cytosol. 2-C-methyl-D-erythritol 2,4-cyclodiphosphate synthase (EC 4.6.1.12), encoded by k141_47_52.
- 2-C-methyl-D-erythritol 2,4-cyclodiphosphate + NADH -> 1-hydroxy-2-methyl-2-(E)-butenyl 4-diphosphate + H2O + NAD+ in the cytosol. 2C-methyl-D-erythritol 2,4 cyclodiphosphate dehydratase, encoded by k141_113_2.
- 1-hydroxy-2-methyl-2-(E)-butenyl 4-diphosphate + H+ + NADH -> Dimethylallyl diphosphate + H2O + NAD+ in the cytosol. 1-hydroxy-2-methyl-2-(E)-butenyl 4-diphosphate reductase (dmpp) (EC 1.17.1.2), encoded by k141_50_115 or k141_60_73.
- Dimethylallyl diphosphate + Isopentenyl diphosphate -> Geranyl diphosphate + Diphosphate in the cytosol. Dimethylallyltranstransferase (EC 2.5.1.1), encoded by k141_49_6 or k141_60_76.
- Geranyl diphosphate + Isopentenyl diphosphate -> Farnesyl diphosphate + Diphosphate in the cytosol. Geranyltranstransferase (EC 2.5.1.10), encoded by k141_105_26 or k141_49_6 or k141_60_76.
- Farnesyl diphosphate + 5 Isopentenyl diphosphate -> All-trans-Octaprenyl diphosphate + 5 Diphosphate in the cytosol. Octaprenyl pyrophosphate synthase (EC 2.5.1.90), encoded by k141_49_6.
- 1,4-Dihydroxy-2-naphthoate + H+ + All-trans-Octaprenyl diphosphate -> 2-Demethylmenaquinol 8 + CO2 + Diphosphate in the cytosol. 1,4-dihydroxy-2-naphthoate octaprenyltransferase (EC 2.5.1.74), encoded by k141_52_73.
- 2-Demethylmenaquinol 8 + S-Adenosyl-L-methionine -> S-Adenosyl-L-homocysteine + H+ + Menaquinol 8 in the cytosol. S-adenosylmethione:2-demthylmenaquinole methyltransferase (menaquinone 8) (EC 2.1.1.163), encoded by k141_12_61.
- Farnesyl diphosphate + 8 Isopentenyl diphosphate + H+ -> 8 Diphosphate + Undecaprenyl diphosphate in the cytosol. Undecaprenyl diphosphate synthase (EC 2.5.1.31), encoded by k141_105_26 or (k141_105_26 and k141_49_6).
- 1-hydroxy-2-methyl-2-(E)-butenyl 4-diphosphate + H+ + NADH -> H2O + Isopentenyl diphosphate + NAD+ in the cytosol. 1-hydroxy-2-methyl-2-(E)-butenyl 4-diphosphate reductase (ipdp) (EC 1.17.1.2), encoded by k141_50_115.
- 1-deoxy-D-xylulose 5-phosphate + NAD+ + O-Phospho-4-hydroxy-L-threonine -> CO2 + 2 H2O + H+ + NADH + Pyridoxine 5'-phosphate + Phosphate in the cytosol. Pyridoxine 5'-phosphate synthase, encoded by k141_50_87 or (k141_50_87 and k141_95_30).
- O2 + Pyridoxine 5'-phosphate -> Hydrogen peroxide + Pyridoxal 5'-phosphate in the cytosol. Pyridoxine 5'-phosphate oxidase (EC 1.4.3.5), encoded by k141_88_4.
- D-Alanine + Pyridoxal 5'-phosphate -> Pyridoxamine 5'-phosphate + Pyruvate in the cytosol. D-alanine transaminase, encoded by k141_107_70.
- H2O + Pyridoxamine 5'-phosphate -> Phosphate + Pyridoxamine in the cytosol. Hypothetical enyme (EC 3.1.3.74), no gene assigned.
- ATP + Pyridoxamine -> ADP + H+ + Pyridoxamine 5'-phosphate in the cytosol. Pyridoxamine kinase (EC 2.7.1.35), encoded by k141_7_106.
- H2O + O2 + Pyridoxamine 5'-phosphate -> Hydrogen peroxide + Ammonium + Pyridoxal 5'-phosphate in the cytosol. Pyridoxamine 5'-phosphate oxidase (EC 1.4.3.5), encoded by k141_88_4.
- L-Alanine + Pyridoxal 5'-phosphate -> Pyridoxamine 5'-phosphate + Pyruvate in the cytosol. Alanine transaminase, encoded by k141_107_70.
- H2O + Pyridoxal 5'-phosphate -> Phosphate + Pyridoxal in the cytosol. Pyridoxal 5-phosphate phosphatase (EC 3.1.3.74), encoded by k141_102_19.
- H2O + Pyridoxine 5'-phosphate -> Phosphate + Pyridoxine in the cytosol. Pyridoxine 5-phosphate phosphatase (EC 3.1.3.74), encoded by k141_102_19.
- ATP + Pyridoxine -> ADP + H+ + Pyridoxine 5'-phosphate in the cytosol. Pyridoxine kinase (EC 2.7.1.35), encoded by k141_7_106.
- ATP + L-Cysteine + 1-deoxy-D-xylulose 5-phosphate + L-Tyrosine -> 4-Hydroxy-benzyl alcohol + 4-Methyl-5-(2-phosphoethyl)-thiazole + L-Alanine + AMP + CO2 + H2O + H+ + Diphosphate in the cytosol. Thiazole phosphate synthesis, encoded by k141_23_26 or k141_54_4 or k141_54_7 or k141_87_9 or (k141_54_4 and k141_87_9) or (k141_54_7 and k141_87_9) or (k141_54_4 and k141_54_5 and k141_54_7) or (k141_54_4 and k141_54_5 and k141_54_7 and k141_54_9).
- 2-Methyl-4-amino-5-hydroxymethylpyrimidine diphosphate + 4-Methyl-5-(2-phosphoethyl)-thiazole + H+ -> Diphosphate + Thiamin monophosphate in the cytosol. Thiamine-phosphate diphosphorylase (EC 2.5.1.3), encoded by k141_46_93 or k141_54_8.
- ATP + Thiamin monophosphate -> ADP + Thiamine diphosphate in the cytosol. Thiamine-phosphate kinase (EC 2.7.4.16), encoded by k141_32_12.
- 2-Oxoglutarate + H+ + Thiamine diphosphate -> CO2 + Succinate semialdehyde-thiamin diphosphate anion in the cytosol. 2-oxoglutarate decarboxylase (EC 4.1.1.71), encoded by k141_102_21.
- Isochorismate + Succinate semialdehyde-thiamin diphosphate anion -> 2-Succinyl-6-hydroxy-2,4-cyclohexadiene-1-carboxylate + Pyruvate + Thiamine diphosphate in the cytosol. 2-succinyl-6-hydroxy-2,4-cyclohexadiene 1-carboxylate synthase, encoded by k141_102_21.
- 2-Succinyl-6-hydroxy-2,4-cyclohexadiene-1-carboxylate -> H2O + O-Succinylbenzoate in the cytosol. O-succinylbenzoate-CoA synthase (EC 4.2.1.113), no gene assigned.
- ATP + CoA + O-Succinylbenzoate -> AMP + Diphosphate + O-Succinylbenzoyl-CoA in the cytosol. O-succinylbenzoate-CoA ligase (EC 6.2.1.26), encoded by k141_94_22.
- H+ + O-Succinylbenzoyl-CoA -> 1,4-dihydroxy-2-napthoyl-CoA + H2O in the cytosol. 1,4-dihydroxy-2-napthoyl-CoA synthase, encoded by k141_102_22.
- 1,4-dihydroxy-2-napthoyl-CoA + H2O -> CoA + 1,4-Dihydroxy-2-naphthoate + H+ in the cytosol. 1,4-dihydroxy-2-napthoyl-CoA thioesterase, encoded by k141_102_19.
- O-Succinylbenzoyl-CoA -> CoA + 1,4-Dihydroxy-2-naphthoate in the cytosol. Naphthoate synthase (EC 4.1.3.36), encoded by k141_102_22.
- H2O + Thiamine diphosphate -> H+ + Phosphate + Thiamin monophosphate in the cytosol. Thiamin pyrophosphatase (EC 3.6.1.-, 3.6.1.15), encoded by k141_121_40.
- L-Alanine + H+ + Pimeloyl-CoA <-> 8-Amino-7-oxononanoate + CO2 + CoA in the cytosol. 8-amino-7-oxononanoate synthase (EC 2.3.1.47), encoded by k141_41_59 or k141_63_121 or k141_63_48.
- 8-Amino-7-oxononanoate + S-Adenosyl-L-methionine <-> S-Adenosyl-4-methylthio-2-oxobutanoate + 7,8-Diaminononanoate in the cytosol. Adenosylmethionine-8-amino-7-oxononanoate transaminase (EC 2.6.1.62), encoded by k141_63_49.
- ATP + CO2 + 7,8-Diaminononanoate -> ADP + Dethiobiotin + 3 H+ + Phosphate in the cytosol. Dethiobiotin synthase (EC 6.3.3.3), encoded by k141_63_45.
- L-Cysteine + Dethiobiotin <-> L-Alanine + Biotin + 2 H+ in the cytosol. Biotin synthase (ala-L producing), encoded by k141_63_49.
- Dethiobiotin + 2 Sulfur <-> Biotin + Hydrogen sulfide in the cytosol. Biotin synthase (EC 2.8.1.6), encoded by k141_23_27 or k141_63_49.
- S-Adenosyl-L-methionine + Dethiobiotin + Sulfur -> Biotin + 5'-Deoxyadenosine + H+ + L-Methionine in the cytosol. Biotin synthase (EC 2.8.1.6), encoded by k141_63_49.
- 5'-Deoxyadenosine + H2O -> 5'-deoxyribose + Adenine in the cytosol. 5'-deoxyadenosine nuclosidase, no gene assigned.
- 2 S-Adenosyl-L-methionine + Dethiobiotin + Sulfur -> Biotin + 2 5'-Deoxyadenosine + 2 L-Methionine in the cytosol. DTBTST, encoded by k141_63_49.
- ATP + L-Glutamate + TRNA (Glu) -> AMP + L-Glutamyl-tRNA(Glu) + Diphosphate in the cytosol. Glutamyl-tRNA synthetase (EC 6.1.1.17, 6.1.1.24), encoded by k141_100_15 or k141_48_15.
- L-Glutamyl-tRNA(Glu) + H+ + NADPH -> L-Glutamate 1-semialdehyde + NADP+ + TRNA (Glu) in the cytosol. Glutamyl-tRNA reductase (EC 1.2.1.70), no gene assigned.
- L-Glutamate 1-semialdehyde <-> 5-Amino-4-oxopentanoate in the cytosol. Glutamate-1-semialdehyde aminotransferase (EC 5.4.3.8), no gene assigned.
- 2 5-Amino-4-oxopentanoate -> 2 H2O + H+ + Porphobilinogen in the cytosol. Porphobilinogen synthase (EC 4.2.1.24), no gene assigned.
- L-Glutamate + 2-Oxo-3-hydroxy-4-phosphobutanoate <-> 2-Oxoglutarate + O-Phospho-4-hydroxy-L-threonine in the cytosol. O-Phospho-4-hydroxy-L-threonine:2-oxoglutarate aminotransferase (EC 2.6.1.52), encoded by k141_96_124.
- 2-Oxoglutarate + H+ + Isochorismate -> 2-succinyl-5-enolpyruvyl-6-hydroxy-3-cyclohexene-1-carboxylate + CO2 in the cytosol. 2-succinyl-5-enolpyruvyl-6-hydroxy-3-cyclohexene-1-carboxylate synthase (EC 2.2.1.9), encoded by k141_102_21.
- 2-succinyl-5-enolpyruvyl-6-hydroxy-3-cyclohexene-1-carboxylate -> 2-Succinyl-6-hydroxy-2,4-cyclohexadiene-1-carboxylate + Pyruvate in the cytosol. 2-succinyl-6-hydroxy-2,4-cyclohexadiene 1-carboxylate synthase (EC 4.2.99.20), encoded by k141_102_21.
- H2O + O-Phospho-4-hydroxy-L-threonine -> 4-Hydroxy-L-threonine + Phosphate in the cytosol. 4-Hydroxy-L-threonine synthase (EC 4.2.3.1), encoded by k141_53_11.
- 4-Hydroxy-L-threonine + ATP -> ADP + H+ + O-Phospho-4-hydroxy-L-threonine in the cytosol. 4-Hydroxy-L-threonine kinase (EC 2.7.1), no gene assigned.
- 5-amino-1-(5-phospho-D-ribosyl)imidazole + H2O + NAD+ -> 4-Amino-2-methyl-5-phosphomethylpyrimidine + 2 Formate + 3 H+ + NADH in the cytosol. 4-amino-2-methyl-5-phosphomethylpyrimidine synthetase, encoded by k141_54_6.
- 4-Amino-2-methyl-5-phosphomethylpyrimidine + ATP -> 2-Methyl-4-amino-5-hydroxymethylpyrimidine diphosphate + ADP in the cytosol. Phosphomethylpyrimidine kinase (EC 2.7.4.7), encoded by k141_46_93 or k141_7_106.
- L-Aspartate + H+ -> Beta-Alanine + CO2 in the cytosol. Aspartate 1-decarboxylase (EC 4.1.1.11, 4.1.1.15), encoded by k141_19_21 or k141_50_150.
- Beta-Alanine + ATP + (R)-Pantoate -> AMP + H+ + (R)-Pantothenate + Diphosphate in the cytosol. Pantothenate synthase (EC 6.3.2.1), encoded by k141_50_151.
- ATP + (R)-Pantothenate -> D-4'-Phosphopantothenate + ADP + H+ in the cytosol. Pantothenate kinase (EC 2.7.1.33), no gene assigned.
- D-4'-Phosphopantothenate + CTP + L-Cysteine -> N-((R)-4-Phosphopantothenoyl)-L-cysteine + CMP + H+ + Diphosphate in the cytosol. Phosphopantothenate-cysteine ligase (EC 6.3.2.5), encoded by k141_63_130.
- N-((R)-4-Phosphopantothenoyl)-L-cysteine + H+ -> CO2 + Pantetheine 4'-phosphate in the cytosol. Phosphopantothenoylcysteine decarboxylase (EC 4.1.1.36), encoded by k141_63_130.
- ATP + H+ + Pantetheine 4'-phosphate -> Dephospho-CoA + Diphosphate in the cytosol. Pantetheine-phosphate adenylyltransferase (EC 2.7.7.3), encoded by k141_122_86 or k141_24_12.
- ATP + Dephospho-CoA -> ADP + CoA + H+ in the cytosol. Dephospho-CoA kinase (EC 2.7.1.24), encoded by k141_118_16.
- L-Aspartate + Ubiquinone-8 -> H+ + Iminoaspartate + Ubiquinol-8 in the cytosol. L-aspartate oxidase, encoded by k141_108_25.
- Dihydroxyacetone phosphate + Iminoaspartate -> 2 H2O + Phosphate + Quinolinate in the cytosol. Quinolinate synthase (EC 2.5.1.72), encoded by k141_108_12.
- 2 H+ + 5-Phospho-alpha-D-ribose 1-diphosphate + Quinolinate -> CO2 + Nicotinate D-ribonucleotide + Diphosphate in the cytosol. Nicotinate-nucleotide diphosphorylase (carboxylating) (EC 2.4.2.19), encoded by k141_88_20.
- L-Aspartate + Menaquinone 8 -> H+ + Iminoaspartate + Menaquinol 8 in the cytosol. L-aspartate oxidase, encoded by k141_108_25.
- L-Aspartate + Fumarate -> H+ + Iminoaspartate + Succinate in the cytosol. L-aspartate oxidase (EC 1.5.99), encoded by k141_108_25.
- L-Aspartate + O2 -> Hydrogen peroxide + H+ + Iminoaspartate in the cytosol. L-aspartate oxidase (EC 1.4.3.16), encoded by k141_108_25.
- ATP + CoA + Pimelate -> AMP + Pimeloyl-CoA + Diphosphate in the cytosol. 6-carboxyhexanoate-CoA ligase (EC 6.2.1.14), no gene assigned.
- D-Ribulose 5-phosphate -> 3,4-dihydroxy-2-butanone 4-phosphate + Formate in the cytosol. 3,4-Dihydroxy-2-butanone-4-phosphate synthase (EC 4.1.99.12), encoded by k141_45_10.
- 4-(1-D-Ribitylamino)-5-aminouracil + 3,4-dihydroxy-2-butanone 4-phosphate -> 6,7-Dimethyl-8-(1-D-ribityl)lumazine + 2 H2O + Phosphate in the cytosol. Riboflavin synthase (EC 2.5.1.78, 2.5.1.9), encoded by k141_100_24 or k141_12_23 or (k141_100_24 and k141_12_23).
- 2 6,7-Dimethyl-8-(1-D-ribityl)lumazine -> 4-(1-D-Ribitylamino)-5-aminouracil + Riboflavin C17H20N4O6 in the cytosol. Riboflavin synthase (EC 2.5.1.9), encoded by k141_100_24 or k141_12_23 or (k141_100_24 and k141_12_23).
- ATP + Riboflavin C17H20N4O6 -> ADP + FMN C17H19N4O9P + H+ in the cytosol. Riboflavin kinase (EC 2.7.1.26), encoded by k141_113_28.
- ATP + FMN C17H19N4O9P + H+ -> FAD + Diphosphate in the cytosol. FMN adenylyltransferase (EC 2.7.7.2), encoded by k141_113_28.
- FMN C17H19N4O9P + H+ + NADPH -> Reduced FMN + NADP+ in the cytosol. FMN reductase (EC 1.5.1.-, 1.5.1.38, 1.5.1.39), encoded by k141_103_31 or k141_63_79.
- 2,3-dihydroxybenzoylserine + H2O -> 2,3-Dihydroxybenzoate + L-Serine in the cytosol. 2,3-dihydroxybenzoylserine hydrolase, no gene assigned.
- 2,3-Dihydro-2,3-dihydroxybenzoate + NAD+ <-> 2,3-Dihydroxybenzoate + H+ + NADH in the cytosol. 2,3-dihydro-2,3-dihydroxybenzoate dehydrogenase (EC 1.3.1.28), encoded by k141_7_24.
- ATP + 1-deoxy-D-xylulose -> ADP + 1-deoxy-D-xylulose 5-phosphate + H+ in the cytosol. 1-Deoxy-D-xylulose kinase (EC 2.7.1), encoded by k141_46_91 or k141_50_35.
- D-Erythrose 4-phosphate + H2O + NAD+ <-> 4-Phospho-D-erythronate + 2 H+ + NADH in the cytosol. Erythrose 4-phosphate dehydrogenase (EC 1.2.1.72), encoded by k141_12_13.
- 4-Phospho-D-erythronate + NAD+ <-> H+ + NADH + 2-Oxo-3-hydroxy-4-phosphobutanoate in the cytosol. Erythronate 4-phosphate (4per) dehydrogenase (EC 1.1.1.290), encoded by k141_87_58 or k141_88_6.
- ATP + GDP -> AMP + H+ + Guanosine 3',5'-bis(diphosphate) in the cytosol. GDP diphosphokinase (EC 2.7.6.5), encoded by k141_107_107 or k141_84_116.
- H2O + Guanosine 3',5'-bis(diphosphate) -> GDP + Diphosphate in the cytosol. Guanosine-3',5'-bis(diphosphate) 3'-diphosphatase (EC 3.1.7.2), encoded by k141_50_110 or k141_84_116.
- Oxidized glutathione + H+ + NADPH <-> 2 Reduced glutathione + NADP+ in the cytosol. Glutathione oxidoreductase (EC 1.8.1.7), encoded by k141_74_7 or k141_88_39.
- Reduced glutathione + H2O -> Cys Gly + L-Glutamate in the periplasm. Glutathione hydralase (periplasmic) (EC 3.4.19.13), no gene assigned.
- GTP + H2O -> 2-Amino-4-hydroxy-6-(erythro-1,2,3-trihydroxypropyl)dihydropteridine triphosphate + Formate + H+ in the cytosol. GTP cyclohydrolase I (EC 3.5.4.16), encoded by k141_95_43.
- 2-Amino-4-hydroxy-6-(erythro-1,2,3-trihydroxypropyl)dihydropteridine triphosphate + H2O -> Dihydroneopterin monophosphate + H+ + Diphosphate in the cytosol. Dihydroneopterin triphosphate pyrophosphatase (EC 3.6.1.67), encoded by k141_112_81 or k141_23_14 or k141_72_10 or k141_94_55.
- Dihydroneopterin monophosphate + H2O -> Dihydroneopterin + Phosphate in the cytosol. Dihydroneopterin monophosphate dephosphorylase (EC 3.6.1.-), encoded by k141_112_81 or k141_23_14 or k141_46_81 or k141_72_10.
- Dihydroneopterin <-> 6-hydroxymethyl dihydropterin + Glycolaldehyde in the cytosol. Dihydroneopterin aldolase reversible (EC 4.1.2.25), encoded by k141_101_3.
- 6-hydroxymethyl dihydropterin + ATP -> 6-hydroxymethyl-dihydropterin pyrophosphate + AMP + H+ in the cytosol. 6-hydroxymethyl-dihydropterin pyrophosphokinase (EC 2.7.6.3), encoded by k141_73_32 or k141_86_25.
- GTP + 3 H2O -> 2,5-Diamino-6-(ribosylamino)-4-(3H)-pyrimidinone 5'-phosphate + Formate + 2 H+ + Diphosphate in the cytosol. GTP cyclohydrolase II (25drapp) (EC 3.5.4.25), encoded by k141_45_10.
- 2,5-Diamino-6-(ribosylamino)-4-(3H)-pyrimidinone 5'-phosphate + H2O + H+ -> 5-Amino-6-(5'-phosphoribosylamino)uracil + Ammonium in the cytosol. Diaminohydroxyphosphoribosylaminopryrimidine deaminase (25drapp) (EC 3.5.4.26), encoded by k141_105_24.
- 5-Amino-6-(5'-phosphoribosylamino)uracil + H+ + NADPH -> 5-Amino-6-(5'-phosphoribitylamino)uracil + NADP+ in the cytosol. 5-amino-6-(5-phosphoribosylamino)uracil reductase (EC 1.1.1.193), encoded by k141_105_24.
- 5-Amino-6-(5'-phosphoribitylamino)uracil + H2O -> 4-(1-D-Ribitylamino)-5-aminouracil + Phosphate in the cytosol. Pyrimidine phosphatase (EC 3.1.3.-, 3.1.3.104), encoded by k141_84_7 or (k141_100_24 and k141_12_23).
- ATP + GTP -> AMP + Guanosine 3'-diphosphate 5'-triphosphate + H+ in the cytosol. GTP diphosphokinase (EC 2.7.6.5), encoded by k141_107_107 or k141_84_116.
- Guanosine 3'-diphosphate 5'-triphosphate + H2O -> GTP + Diphosphate in the cytosol. Guanosine 3'-diphosphate 5'-triphosphate 3'-diphosphatase (EC 3.1.7.2), encoded by k141_50_110 or k141_84_116.
- 4-Methyl-5-(2-hydroxyethyl)-thiazole + ATP -> 4-Methyl-5-(2-phosphoethyl)-thiazole + ADP + H+ in the cytosol. Hydroxyethylthiazole kinase (EC 2.7.1.50), encoded by k141_23_26 or k141_54_8.
- 4-Amino-5-hydroxymethyl-2-methylpyrimidine + ATP -> 4-Amino-2-methyl-5-phosphomethylpyrimidine + ADP + H+ in the cytosol. Hydroxymethylpyrimidine kinase (ATP) (EC 2.7.1.49), encoded by k141_46_93.
- Chorismate <-> Isochorismate in the cytosol. Isochorismate synthase (EC 5.4.4.2), encoded by k141_102_20 or k141_102_21 or k141_46_116.
- H2O + Isochorismate -> 2,3-Dihydro-2,3-dihydroxybenzoate + Pyruvate in the cytosol. Isochorismatase (EC 3.3.2.1), no gene assigned.
- ATP + Lipoate + H+ -> Lipoyl-AMP + Diphosphate in the cytosol. Lipoate-ATP adenylate transferase (EC 2.7.7.63, 6.3.1.20), encoded by k141_14_28.
- Lipoyl-AMP -> AMP + Lipoate (protein bound) in the cytosol. Lipoyl-adenylate protein ligase, encoded by k141_14_28.
- ATP + L-Threonine -> ADP + H+ + L-Threonine O-3-phosphate in the cytosol. L threonine kinase (EC 2.7.1.177), encoded by k141_94_8.
- 3-Methyl-2-oxobutanoate + H2O + 5,10-Methylenetetrahydrofolate -> 2-Dehydropantoate + 5,6,7,8-Tetrahydrofolate in the cytosol. 3-methyl-2-oxobutanoate hydroxymethyltransferase (EC 2.1.2.11), encoded by k141_107_109.
- 2-Dehydropantoate + H+ + NADPH -> NADP+ + (R)-Pantoate in the cytosol. 2-dehydropantoate 2-reductase (EC 1.1.1.169), encoded by k141_60_61.
- H2O + NAD+ -> AMP + 2 H+ + NMN in the cytosol. NAD diphosphatase (EC 3.6.1.22, 3.6.1.9), encoded by k141_41_83 or k141_68_8 or k141_88_37.
- ATP + H+ + NMN -> NAD+ + Diphosphate in the cytosol. Nicotinamide-nucleotide adenylyltransferase (EC 2.7.7.1, 2.7.7.18), encoded by k141_52_22.
- H2O + NMN -> Ammonium + Nicotinate D-ribonucleotide in the cytosol. Nicotinamide-nucleotide amidase (EC 3.5.1.42), encoded by k141_41_108.
- ATP + NAD+ -> ADP + H+ + NADP+ in the cytosol. NAD kinase (EC 2.7.1.23), encoded by k141_95_29.
- ATP + Deamino-NAD+ + Ammonium -> AMP + H+ + NAD+ + Diphosphate in the cytosol. NAD synthase (nh3) (EC 6.3.1.5, 6.3.5.1), encoded by k141_79_59.
- ATP + H2O + Nicotinate + 5-Phospho-alpha-D-ribose 1-diphosphate -> ADP + Nicotinate D-ribonucleotide + Phosphate + Diphosphate in the cytosol. Nicotinic acid mononucleotide pyrophosphorylase (EC 6.3.4.21), encoded by k141_78_21.
- ATP + N Ribosylnicotinamide -> ADP + H+ + NMN in the cytosol. Ribosylnicotinamide kinase (EC 2.7.1.22), no gene assigned.
- S-Adenosyl-L-methionine + NADPH + L-Tyrosine -> P-Cresol + 5'-Deoxyadenosine + Dehydroglycine + H+ + L-Methionine + NADP+ in the cytosol. Tyrosine lyase (EC 4.1.99.19), encoded by k141_54_7.
- Hydroxymethylbilane -> H2O + Uroporphyrinogen III in the cytosol. Uroporphyrinogen-III synthase (EC 4.2.1.75), no gene assigned.
- 2 S-Adenosyl-L-methionine + Uroporphyrinogen III -> 2 S-Adenosyl-L-homocysteine + Dihydrosirohydrochlorin + H+ in the cytosol. Uroporphyrinogen methyltransferase (EC 2.1.1.107), encoded by k141_91_133.
- Dihydrosirohydrochlorin + NAD+ -> H+ + NADH + Sirohydrochlorin in the cytosol. Sirohydrochlorin dehydrogenase (NAD) (EC 1.3.1.76), encoded by k141_91_133.
- Fe2+ + Sirohydrochlorin -> 3 H+ + Siroheme in the cytosol. Sirohydrochlorin ferrochelatase (EC 4.99.1.4), encoded by k141_91_133.
- 4 H+ + Uroporphyrinogen III -> 4 CO2 + Coproporphyrinogen III in the cytosol. Uroporphyrinogen decarboxylase (uroporphyrinogen III) (EC 4.1.1.37), no gene assigned.
- Coproporphyrinogen III + 2 H+ + O2 -> 2 CO2 + 2 H2O + Protoporphyrinogen IX in the cytosol. Coproporphyrinogen oxidase (O2 required) (EC 1.3.3.3), encoded by k141_91_32.
- 1.5 O2 + Protoporphyrinogen IX -> 3 H2O + Protoporphyrin in the cytosol. Protoporphyrinogen oxidase (aerobic) (EC 1.3.3.4), encoded by k141_105_23.
- Fe2+ + Protoporphyrin -> 2 H+ + Protoheme in the cytosol. Ferrochelatase (EC 4.99.1.1), encoded by k141_96_55.
- 2 S-Adenosyl-L-methionine + Coproporphyrinogen III -> 2 CO2 + 2 5'-Deoxyadenosine + 2 L-Methionine + Protoporphyrinogen IX in the cytosol. Oxygen Independent coproporphyrinogen-III oxidase (EC 1.3.98.3, 1.3.99.22), encoded by k141_91_32.

Genes: k141_53_11, k141_102_20, k141_103_46, k141_46_115, k141_46_116, k141_8_6, k141_103_47, k141_107_70, k141_63_49, k141_12_61, k141_54_6, k141_41_59, k141_63_121, k141_63_48, k141_105_24, k141_19_21, k141_50_150, k141_108_25, k141_23_27, k141_99_65, k141_91_32, k141_45_10, k141_63_45, k141_7_24, k141_60_86, k141_60_87, k141_100_5, k141_52_73, k141_102_22, k141_102_19, k141_101_3, k141_73_32, k141_49_6, k141_60_76, k141_50_115, k141_60_73, k141_112_81, k141_23_14, k141_46_81, k141_72_10, k141_94_55, k141_118_16, k141_60_61, k141_43_68, k141_63_88, k141_84_42, k141_46_91, k141_50_35, k141_12_13, k141_96_55, k141_113_28, k141_103_31, k141_63_79, k141_107_107, k141_84_116, k141_50_110, k141_100_15, k141_48_15, k141_105_26, k141_74_7, k141_88_39, k141_95_43, k141_23_26, k141_54_8, k141_46_93, k141_86_25, k141_102_21, k141_14_28, k141_94_8, k141_113_2, k141_47_52, k141_25_49, k141_95_35, k141_107_109, k141_41_83, k141_68_8, k141_88_37, k141_95_29, k141_79_59, k141_78_21, k141_52_22, k141_41_108, k141_88_20, k141_96_124, k141_50_151, k141_88_4, k141_50_87, k141_95_30, k141_87_58, k141_88_6, k141_84_7, k141_100_24, k141_12_23, k141_7_106, k141_63_130, k141_105_23, k141_122_86, k141_24_12, k141_108_12, k141_91_133, k141_94_22, k141_121_40, k141_54_4, k141_54_7, k141_87_9, k141_54_5, k141_54_9, k141_32_12

Subsystem: Cofactor and Prosthetic Group Biosynthesis